Drug metabolism - other enzymes in Listeria monocytogenes serotype 1/2a str. 08-6997
Subsystem of 1196184.3 (emmamglass/PATHGENN), a genome-scale metabolic model of Listeria monocytogenes serotype 1/2a str. 08-6997. It holds 5 reactions and 10 genes.
The model file names no subsystems; reactions are grouped by the subsystem or pathway that their identifiers have in BiGG, VMH, KEGG or MetaCyc, so a group may be only a fragment of its pathway.
Gene identifiers with a prefix, such as lmo:lmo1463, appear to be sequence matches in KEGG and can belong to other species.

reaction | equation | compartment | EC | gene rule | PMID
rxn11749_c: 5'-deoxy-5-fluorocytidine aminohydrolase | 5'-Deoxy-5-fluorocytidine + H2O + H+ ⇌ Doxifluridine + NH3 | cytosol | 3.5.4.5 | lmo:lmo1463 or sagp:V193_04415 | -
rxn11768_c: 6-thioinosine 5'-monophosphate:NAD+ oxidoreductase | 6-Thioinosine 5'-monophosphate + H2O + NAD ⇌ 6-Thioxanthine 5'-monophosphate + NADH + H+ | cytosol | 1.1.1.205 | lmo:lmo0132 or halp:DOS48_04445 or lmo:lmo2758 or mif:Metin_1180 | -
rxn11772_c: 6-Thioxanthine 5'-Monophosphate:L-Glutamine Amido-Ligase (Amp-Forming) | H2O + ATP + L-Glutamine + 6-Thioxanthine 5'-monophosphate ⇌ 6-Thioguanosine monophosphate + PPi + AMP + L-Glutamate + 3 H+ | cytosol | 6.3.5.2 | lmn:LM5578_1179 or lpp:lpp2859 | -
rxn11761_c: ATP:5-fluorodeoxyuridine 5'-phosphotransferase | Floxuridine + ATP ⇌ 5-Fluorodeoxyuridine monophosphate + ADP + H+ | cytosol | 2.7.1.21 | lmn:LM5578_2739 | -
rxn11760_c: ATP:5-fluorouridine 5'-phosphotransferase | 5-Fluorouridine + ATP ⇌ 5-Fluorouridine monophosphate + ADP + H+ | cytosol | 2.7.1.48 | lmo:lmo1497 | -